One subsystem of AGORA2 Clostridium sp KLE 1755, a genome-scale metabolic model of Clostridium sp KLE 1755, version 2.01: 136 reactions and 23 genes (part 1 of 2).

- 14-methyl-hexa-decanoyl-ACP + CoA <-> acyl carrier protein + fa12coa,Anteiso-C17:0 CoA Anteisoheptadecanoyl-CoA in the cytosol. 14-methyl-hexa-decanoyl-ACP[acyl-carrier-protein] transferase (EC 2.3.1.180), encoded by HMPREF1548_RS23985 or HMPREF1548_RS13705. MetaNetX MNXR53361.
- 2-methylbutanoyl-CoA(4-) + acyl carrier protein <-> 2-methylbutanoyl-ACP,2-methylbutyryl-ACP + CoA in the cytosol. 2-methylbutanoyl-CoA[acyl-carrier-protein] transferase (EC 2.3.1.180), encoded by HMPREF1548_RS13705 or HMPREF1548_RS23985. MetaNetX MNXR53357.
- 12-methyl-tetra-decanoyl-ACP + CoA <-> acyl carrier protein + fa4coa,Anteiso-C15:0 CoA Anteisopentadecanoyl-CoA in the cytosol. 12-methyl-tetra-decanoyl-ACP[acyl-carrier-protein] transferase (EC 2.3.1.180), encoded by HMPREF1548_RS13705 or HMPREF1548_RS23985. MetaNetX MNXR53360.
- acyl carrier protein + isobutyryl-CoA(4-) <-> 2-methylpropionyl-ACP,isobutyryl-ACP + CoA in the cytosol. 2-methylpropionyl-CoA[acyl-carrier-protein] transferase (EC 2.3.1.180), encoded by HMPREF1548_RS13705 or HMPREF1548_RS23985. MetaNetX MNXR53359.
- 14-methyl-pentadecanoyl-ACP + CoA <-> acyl carrier protein + fa6coa,Iso-C16:0 CoA Isohexadecanoyl-CoA in the cytosol. 14-methyl-pentadecanoyl-ACP[acyl-carrier-protein] transferase (EC 2.3.1.180), encoded by HMPREF1548_RS13705 or HMPREF1548_RS23985. MetaNetX MNXR53365.
- 15-methyl-hexa-decanoyl-ACP + CoA <-> acyl carrier protein + fa11coa, Iso-C17:0 CoA Isoheptadecanoyl-CoA in the cytosol. 15-methyl-hexa-decanoyl-ACP[acyl-carrier-protein] transferase (EC 2.3.1.180), encoded by HMPREF1548_RS13705 or HMPREF1548_RS23985. MetaNetX MNXR53363.
- 13-methyl-tetra-decanoyl-ACP + CoA <-> acyl carrier protein + fa3coa,Iso-C15:0 CoA Isopentadecanoyl-CoA in the cytosol. 13-methyl-tetra-decanoyl-ACP[acyl-carrier-protein] transferase (EC 2.3.1.180), encoded by HMPREF1548_RS23985 or HMPREF1548_RS13705. MetaNetX MNXR53362.
- 12-methyl-tridecanoyl-ACP + CoA <-> acyl carrier protein + fa1coa,Iso-C14:0 CoA Isotetradecanoyl-CoA in the cytosol. 12-methyl-tridecanoyl-ACP[acyl-carrier-protein] transferase (EC 2.3.1.180), encoded by HMPREF1548_RS13705 or HMPREF1548_RS23985. MetaNetX MNXR53364.
- acyl carrier protein + Isovaleryl-CoA <-> 3-methylbutanoyl-ACP,isovaleryl-ACP + CoA in the cytosol. 3-methylbutanoyl-CoA[acyl-carrier-protein] transferase (EC 2.3.1.180), encoded by HMPREF1548_RS23985 or HMPREF1548_RS13705. MetaNetX MNXR53358.
- CoA + Palmitoyl-ACP (n-C16:0ACP) <-> acyl carrier protein + Palmitoyl-CoA (n-C16:0CoA) in the cytosol. hexadecanoyl-ACP[acyl-carrier-protein] transferase (EC 2.3.1.180), encoded by HMPREF1548_RS13705 or HMPREF1548_RS23985. MetaNetX MNXR78083.
- CoA + Octadecanoyl-ACP (n-C18:0ACP) <-> acyl carrier protein + Stearoyl-CoA (n-C18:0CoA) in the cytosol. stearyl-ACP[acyl-carrier-protein] transferase (EC 2.3.1.180), encoded by HMPREF1548_RS13705 or HMPREF1548_RS23985. MetaNetX MNXR53368.
- CoA + Myristoyl-ACP (n-C14:0ACP) <-> acyl carrier protein + Tetradecanoyl-CoA (n-C14:0CoA) in the cytosol. tetradecanoyl-ACP[acyl-carrier-protein] transferase (EC 2.3.1.180), encoded by HMPREF1548_RS23985 or HMPREF1548_RS13705. MetaNetX MNXR53366.
- 1-tetradecanoyl-sn-glycerol 3-phosphate + Tetradecanoyl-CoA (n-C14:0CoA) -> CoA + 1,2-ditetradecanoyl-sn-glycerol 3-phosphate in the cytosol. myristoyl-1-acylglycerol-3-phosphate O-acyltransferase (EC 2.3.1.51), encoded by HMPREF1548_RS11350 or HMPREF1548_RS07310. MetaNetX MNXR94333.
- CTP + H+ + 1,2-ditetradecanoyl-sn-glycerol 3-phosphate -> CDP-1,2-ditetradecanoylglycerol + Diphosphate in the cytosol. CDP-diacylglycerol synthetase (n-C14:0) (EC 2.7.7.41), encoded by HMPREF1548_RS09805. MetaNetX MNXR82152.
- CDP-1,2-ditetradecanoylglycerol + Glycerol 3-phosphate -> CMP + H+ + Phosphatidylglycerophosphate (ditetradecanoyl, n-C14:0) in the cytosol. Phosphatidylglycerol synthase (n-C14:0) (EC 2.7.8.5), encoded by HMPREF1548_RS27925 or HMPREF1548_RS13110. MetaNetX MNXR69693.
- 1-octadecanoyl-sn-glycerol 3-phosphate + Stearoyl-CoA (n-C18:0CoA) -> CoA + 1,2-dioctadecanoyl-sn-glycerol 3-phosphate in the cytosol. stearoyl-1-acylglycerol-3-phosphate O-acyltransferase (EC 2.3.1.51), encoded by HMPREF1548_RS11350 or HMPREF1548_RS07310. MetaNetX MNXR94334.
- CTP + H+ + 1,2-dioctadecanoyl-sn-glycerol 3-phosphate -> CDP-1,2-dioctadecanoylglycerol + Diphosphate in the cytosol. CDP-diacylglycerol synthetase (n-C18:0) (EC 2.7.7.41), encoded by HMPREF1548_RS09805. MetaNetX MNXR82154.
- CDP-1,2-dioctadecanoylglycerol + Glycerol 3-phosphate -> CMP + H+ + Phosphatidylglycerophosphate (dioctadecanoyl, n-C18:0) in the cytosol. Phosphatidylglycerol synthase (n-C18:0) (EC 2.7.8.5), encoded by HMPREF1548_RS27925 or HMPREF1548_RS13110. MetaNetX MNXR69698.
- H2O + Phosphatidylglycerophosphate (dioctadecanoyl, n-C18:0) -> Phosphatidylglycerol (dioctadecanoyl, n-C18:0) + phosphate in the cytosol. phosphatidylglycerol phosphate phosphatase (n-C18:0) (EC 3.1.3.27), no gene assigned. MetaNetX MNXR69686.
- 2 Phosphatidylglycerol (dioctadecanoyl, n-C18:0) <-> cardiolipin (tetraoctadecanoyl, n-C18:0) + Glycerol in the cytosol. stearoyl-cardiolipin synthase (EC 2.7.8.-), encoded by HMPREF1548_RS16875 or HMPREF1548_RS03370. MetaNetX MNXR80555.
- 2 Phosphatidylglycerol (ditetradecanoyl, n-C14:0) <-> cardiolipin (tetratetradecanoyl, n-C14:0) + Glycerol in the cytosol. myristoyl-cardiolipin synthase (EC 2.7.8.-), encoded by HMPREF1548_RS03370 or HMPREF1548_RS16875. MetaNetX MNXR94338.
- 2 Phosphatidylglycerol (dihexadecanoyl, n-C16:0) <-> cardiolipin (tetrahexadecanoyl, n-C16:0) + Glycerol in the cytosol. palmitoyl-cardiolipin synthase (EC 2.7.8.-), encoded by HMPREF1548_RS16875 or HMPREF1548_RS03370. MetaNetX MNXR80553.
- 2 Phosphatidylglycerol (12-methyl-tetradecanoyl, anteiso-C15) <-> cardiolipin (12-methyl-tetradecanoyl, anteiso-C15) + Glycerol in the cytosol. anteisopentadecanoyl-cardiolipin synthase (EC 2.7.8.-), encoded by HMPREF1548_RS16875 or HMPREF1548_RS03370. MetaNetX MNXR80560.
- 2 Phosphatidylglycerol (14-methyl-hexadecanoyl, anteiso-C17) <-> cardiolipin (14-methyl-hexadecanoyl, anteiso-C17) + Glycerol in the cytosol. anteisoheptadecanoyl-cardiolipin synthase (EC 2.7.8.-), encoded by HMPREF1548_RS16875 or HMPREF1548_RS03370. MetaNetX MNXR80557.
- 2 Phosphatidylglycerol (12-methyltridecanoyl, iso-C14) <-> cardiolipin (12-methyl-tridecanoyl, iso-C14) + Glycerol in the cytosol. isotetradecanoyl-cardiolipin synthase (EC 2.7.8.-), encoded by HMPREF1548_RS03370 or HMPREF1548_RS16875. MetaNetX MNXR80558.
- 2 Phosphatidylglycerol (13-methyltetradecanoyl, iso-C15) <-> cardiolipin (13-methyl-tetradecanoyl, iso-C15) + Glycerol in the cytosol. isopentadecanoyl-cardiolipin synthase (EC 2.7.8.-), encoded by HMPREF1548_RS16875 or HMPREF1548_RS03370. MetaNetX MNXR80559.
- 2 Phosphatidylglycerol (14-methylpentadecanoyl, iso-C16) <-> cardiolipin (14-methyl-pentadecanoyl, iso-C16) + Glycerol in the cytosol. isohexadecanoyl-cardiolipin synthase (EC 2.7.8.-), encoded by HMPREF1548_RS03370 or HMPREF1548_RS16875. MetaNetX MNXR80561.
- 2 Phosphatidylglycerol (15-methyl-hexadecanoyl, iso-C17) <-> cardiolipin (15-methyl-hexadecanoyl, iso-C17) + Glycerol in the cytosol. isoheptadecanoyl-cardiolipin synthase (EC 2.7.8.-), encoded by HMPREF1548_RS16875 or HMPREF1548_RS03370. MetaNetX MNXR80556.
- Glycerol + NAD+ -> glycerone + H+ + NADH in the cytosol. Glycerol dehydrogenase (EC 1.1.1.6), encoded by HMPREF1548_RS02985. MetaNetX MNXR69172.
- ATP + Glycerol -> ADP + Glycerol 3-phosphate + H+ in the cytosol. Glycerol Kinase (EC 2.7.1.30), encoded by HMPREF1548_RS15945 or HMPREF1548_RS17055. Rhea 21647; KEGG R00847; MetaNetX MNXR100348.
- Dodecanoyl-ACP (n-C12:0ACP) + Glycerol 3-phosphate -> 1-acyl-sn-glycerol 3-phosphate(2-) + acyl carrier protein in the cytosol. glycerol-3-phosphate acyltransferase (C12:0) (EC 2.3.1.15), encoded by HMPREF1548_RS27465 and HMPREF1548_RS15500. MetaNetX MNXR55513.
- 1-acyl-sn-glycerol 3-phosphate(2-) + Dodecanoyl-ACP (n-C12:0ACP) -> acyl carrier protein + 1,2-didodecanoyl-sn-glycerol 3-phosphate in the cytosol. 1-tetradecanoyl-sn-glycerol 3-phosphate O-acyltransferase (n-C12:0) (EC 2.3.1.51), encoded by HMPREF1548_RS11350 or HMPREF1548_RS07310. MetaNetX MNXR68311.
- CTP + H+ + 1,2-didodecanoyl-sn-glycerol 3-phosphate -> CDP-1,2-didodecanoylglycerol + Diphosphate in the cytosol. CDP-diacylglycerol synthetase (n-C12:0) (EC 2.7.7.41), encoded by HMPREF1548_RS09805. MetaNetX MNXR68647.
- CDP-1,2-didodecanoylglycerol + Glycerol 3-phosphate -> CMP + H+ + Phosphatidylglycerophosphate (didodecanoyl, n-C12:0) in the cytosol. Phosphatidylglycerol synthase (n-C12:0) (EC 2.7.8.5), encoded by HMPREF1548_RS13110 or HMPREF1548_RS27925. MetaNetX MNXR69692.
- 1-acyl-sn-glycerol 3-phosphate(2-) + H2O -> laurate + Glycerol 3-phosphate + H+ in the cytosol. Lysophospholipase L1 (2-acylglycerophosphotidate, n-C12:0) (EC 3.1.1.5), encoded by (HMPREF1548_RS24005 or HMPREF1548_RS16160) or HMPREF1548_RS18530. MetaNetX MNXR3269.
- Glycerol 3-phosphate + Myristoyl-ACP (n-C14:0ACP) -> 1-tetradecanoyl-sn-glycerol 3-phosphate + acyl carrier protein in the cytosol. glycerol-3-phosphate acyltransferase (C14:0) (EC 2.3.1.15), encoded by HMPREF1548_RS15500 and HMPREF1548_RS27465. MetaNetX MNXR69065.
- 1-tetradecanoyl-sn-glycerol 3-phosphate + Myristoyl-ACP (n-C14:0ACP) -> acyl carrier protein + 1,2-ditetradecanoyl-sn-glycerol 3-phosphate in the cytosol. 1-tetradecanoyl-sn-glycerol 3-phosphate O-acyltransferase (n-C14:0) (EC 2.3.1.51), encoded by HMPREF1548_RS07310 or HMPREF1548_RS11350. MetaNetX MNXR81582.
- 1-tetradecanoyl-sn-glycerol 3-phosphate + H2O -> Glycerol 3-phosphate + H+ + tetradecanoate (n-C14:0) in the cytosol. Lysophospholipase L1 (2-acylglycerophosphotidate, n-C14:0) (EC 3.1.1.5), encoded by (HMPREF1548_RS24005 or HMPREF1548_RS16160) or HMPREF1548_RS18530. MetaNetX MNXR3270.
- Glycerol 3-phosphate + cis-tetradec-7-enoyl-[acyl-carrier protein] (n-C14:1) -> 1-tetradec-7-enoyl-sn-glycerol 3-phosphate + acyl carrier protein in the cytosol. glycerol-3-phosphate acyltransferase (C14:1) (EC 2.3.1.15), encoded by HMPREF1548_RS27465 and HMPREF1548_RS15500. MetaNetX MNXR69066.
- 1-tetradec-7-enoyl-sn-glycerol 3-phosphate + cis-tetradec-7-enoyl-[acyl-carrier protein] (n-C14:1) -> acyl carrier protein + 1,2-ditetradec-7-enoyl-sn-glycerol 3-phosphate in the cytosol. 1-tetradec-7-enoyl-sn-glycerol 3-phosphate O-acyltransferase (n-C14:1) (EC 2.3.1.51), encoded by HMPREF1548_RS11350 or HMPREF1548_RS07310. MetaNetX MNXR68313.
- CTP + H+ + 1,2-ditetradec-7-enoyl-sn-glycerol 3-phosphate -> CDP-1,2-ditetradec-7-enoylglycerol + Diphosphate in the cytosol. CDP-diacylglycerol synthetase (n-C14:1) (EC 2.7.7.41), encoded by HMPREF1548_RS09805. MetaNetX MNXR68649.
- CDP-1,2-ditetradec-7-enoylglycerol + Glycerol 3-phosphate -> CMP + H+ + Phosphatidylglycerophosphate (ditetradec-7-enoyl, n-C14:1) in the cytosol. Phosphatidylglycerol synthase (n-C14:1) (EC 2.7.8.5), encoded by HMPREF1548_RS13110 or HMPREF1548_RS27925. MetaNetX MNXR69694.
- 1-tetradec-7-enoyl-sn-glycerol 3-phosphate + H2O -> Glycerol 3-phosphate + H+ + tetradecenoate (n-C14:1) in the cytosol. Lysophospholipase L1 (2-acylglycerophosphotidate, n-C14:1) (EC 3.1.1.5), encoded by (HMPREF1548_RS24005 or HMPREF1548_RS16160) or HMPREF1548_RS18530. MetaNetX MNXR69333.
- Glycerol 3-phosphate + Palmitoyl-ACP (n-C16:0ACP) -> 1-hexadecanoyl-sn-glycerol 3-phosphate + acyl carrier protein in the cytosol. glycerol-3-phosphate acyltransferase (C16:0) (EC 2.3.1.15), encoded by HMPREF1548_RS27465 and HMPREF1548_RS15500. MetaNetX MNXR69067.
- 1-hexadecanoyl-sn-glycerol 3-phosphate + Palmitoyl-CoA (n-C16:0CoA) -> CoA + 1,2-dihexadecanoyl-sn-glycerol 3-phosphate in the cytosol. palmitoyl-1-acylglycerol-3-phosphate O-acyltransferase (EC 2.3.1.51), encoded by HMPREF1548_RS07310 or HMPREF1548_RS11350. MetaNetX MNXR94332.
- CTP + H+ + 1,2-dihexadecanoyl-sn-glycerol 3-phosphate -> CDP-1,2-dihexadecanoylglycerol + Diphosphate in the cytosol. CDP-diacylglycerol synthetase (n-C16:0) (EC 2.7.7.41), encoded by HMPREF1548_RS09805. MetaNetX MNXR82153.
- CDP-1,2-dihexadecanoylglycerol + Glycerol 3-phosphate -> CMP + H+ + Phosphatidylglycerophosphate (dihexadecanoyl, n-C16:0) in the cytosol. Phosphatidylglycerol synthase (n-C16:0) (EC 2.7.8.5), encoded by HMPREF1548_RS27925 or HMPREF1548_RS13110. MetaNetX MNXR69695.
- 1-hexadecanoyl-sn-glycerol 3-phosphate + Palmitoyl-ACP (n-C16:0ACP) -> acyl carrier protein + 1,2-dihexadecanoyl-sn-glycerol 3-phosphate in the cytosol. 1-hexadecanoyl-sn-glycerol 3-phosphate O-acyltransferase (n-C16:0) (EC 2.3.1.51), encoded by HMPREF1548_RS11350 or HMPREF1548_RS07310. MetaNetX MNXR81583.
- 1-hexadecanoyl-sn-glycerol 3-phosphate + H2O -> Glycerol 3-phosphate + H+ + Hexadecanoate (n-C16:0) in the cytosol. Lysophospholipase L1 (2-acylglycerophosphotidate, n-C16:0) (EC 3.1.1.5), encoded by (HMPREF1548_RS16160 or HMPREF1548_RS24005) or HMPREF1548_RS18530. MetaNetX MNXR69334.
- Glycerol 3-phosphate + cis-hexadec-9-enoyl-[acyl-carrier protein] (n-C16:1) -> 1-hexadec-9-enoyl-sn-glycerol 3-phosphate + acyl carrier protein in the cytosol. glycerol-3-phosphate acyltransferase (C16:1) (EC 2.3.1.15), encoded by HMPREF1548_RS27465 and HMPREF1548_RS15500. MetaNetX MNXR82925.
- 1-hexadec-9-enoyl-sn-glycerol 3-phosphate + cis-hexadec-9-enoyl-[acyl-carrier protein] (n-C16:1) -> acyl carrier protein + 1,2-dihexadec-9-enoyl-sn-glycerol 3-phosphate in the cytosol. 1-hexadec-7-enoyl-sn-glycerol 3-phosphate O-acyltransferase (n-C16:1) (EC 2.3.1.51), encoded by HMPREF1548_RS07310 or HMPREF1548_RS11350. MetaNetX MNXR81585.
- CTP + H+ + 1,2-dihexadec-9-enoyl-sn-glycerol 3-phosphate -> CDP-1,2-dihexadec-9-enoylglycerol + Diphosphate in the cytosol. CDP-diacylglycerol synthetase (n-C16:1) (EC 2.7.7.41), encoded by HMPREF1548_RS09805. MetaNetX MNXR68652.
- CDP-1,2-dihexadec-9-enoylglycerol + Glycerol 3-phosphate -> CMP + H+ + Phosphatidylglycerophosphate (dihexadec-9-enoyl, n-C16:1) in the cytosol. Phosphatidylglycerol synthase (n-C16:1) (EC 2.7.8.5), encoded by HMPREF1548_RS13110 or HMPREF1548_RS27925. MetaNetX MNXR69697.
- 1-hexadec-9-enoyl-sn-glycerol 3-phosphate + H2O -> Glycerol 3-phosphate + H+ + Hexadecenoate (n-C16:1) in the cytosol. Lysophospholipase L1 (2-acylglycerophosphotidate, n-C16:1) (EC 3.1.1.5), encoded by (HMPREF1548_RS16160 or HMPREF1548_RS24005) or HMPREF1548_RS18530. MetaNetX MNXR80380.
- Glycerol 3-phosphate + Octadecanoyl-ACP (n-C18:0ACP) -> 1-octadecanoyl-sn-glycerol 3-phosphate + acyl carrier protein in the cytosol. glycerol-3-phosphate acyltransferase (C18:0) (EC 2.3.1.15), encoded by HMPREF1548_RS15500 and HMPREF1548_RS27465. MetaNetX MNXR82926.
- 1-octadecanoyl-sn-glycerol 3-phosphate + Octadecanoyl-ACP (n-C18:0ACP) -> acyl carrier protein + 1,2-dioctadecanoyl-sn-glycerol 3-phosphate in the cytosol. 1-octadecanoyl-sn-glycerol 3-phosphate O-acyltransferase (n-C18:0) (EC 2.3.1.51), encoded by HMPREF1548_RS11350 or HMPREF1548_RS07310. MetaNetX MNXR81586.
- 1-octadecanoyl-sn-glycerol 3-phosphate + H2O -> Glycerol 3-phosphate + H+ + octadecanoate (n-C18:0) in the cytosol. Lysophospholipase L1 (2-acylglycerophosphotidate, n-C18:0) (EC 3.1.1.5), encoded by (HMPREF1548_RS16160 or HMPREF1548_RS24005) or HMPREF1548_RS18530. MetaNetX MNXR69336.
- Glycerol 3-phosphate + cis-octadec-11-enoyl-[acyl-carrier protein] (n-C18:1) -> 1-octadec-11-enoyl-sn-glycerol 3-phosphate + acyl carrier protein in the cytosol. glycerol-3-phosphate acyltransferase (C18:1) (EC 2.3.1.15), encoded by HMPREF1548_RS27465 and HMPREF1548_RS15500. MetaNetX MNXR82928.
- 1-octadec-11-enoyl-sn-glycerol 3-phosphate + cis-octadec-11-enoyl-[acyl-carrier protein] (n-C18:1) -> acyl carrier protein + 1,2-dioctadec-11-enoyl-sn-glycerol 3-phosphate in the cytosol. 1-octadec-7-enoyl-sn-glycerol 3-phosphate O-acyltransferase (n-C18:1) (EC 2.3.1.51), encoded by HMPREF1548_RS07310 or HMPREF1548_RS11350. MetaNetX MNXR81588.
- CTP + H+ + 1,2-dioctadec-11-enoyl-sn-glycerol 3-phosphate -> CDP-1,2-dioctadec-11-enoylglycerol + Diphosphate in the cytosol. CDP-diacylglycerol synthetase (n-C18:1) (EC 2.7.7.41), encoded by HMPREF1548_RS09805. MetaNetX MNXR68654.
- CDP-1,2-dioctadec-11-enoylglycerol + Glycerol 3-phosphate -> CMP + H+ + Phosphatidylglycerophosphate (dioctadec-11-enoyl, n-C18:1) in the cytosol. Phosphatidylglycerol synthase (n-C18:1) (EC 2.7.8.5), encoded by HMPREF1548_RS13110 or HMPREF1548_RS27925. MetaNetX MNXR69699.
- 1-octadec-11-enoyl-sn-glycerol 3-phosphate + H2O -> Glycerol 3-phosphate + H+ + octadecenoate (n-C18:1) in the cytosol. Lysophospholipase L1 (2-acylglycerophosphotidate, n-C18:1) (EC 3.1.1.5), encoded by (HMPREF1548_RS16160 or HMPREF1548_RS24005) or HMPREF1548_RS18530. MetaNetX MNXR69337.
- fa4coa,Anteiso-C15:0 CoA Anteisopentadecanoyl-CoA + Glycerol 3-phosphate + H+ -> 1-anteisopentadecanoyl-sn-glycerol 3-phosphate (12-methyl-tetradecanoyl, anteiso-C15) + CoA in the cytosol. anteisopentadecanoyl-glycerol-3-phosphate O-acyltransferase (EC 2.3.1.15), encoded by HMPREF1548_RS15500 and HMPREF1548_RS27465. MetaNetX MNXR28666.
- 1-anteisopentadecanoyl-sn-glycerol 3-phosphate (12-methyl-tetradecanoyl, anteiso-C15) + fa4coa,Anteiso-C15:0 CoA Anteisopentadecanoyl-CoA -> CoA + H+ + 1,2-dianteisopentadecanoyl-sn-glycerol 3-phosphate (12-methyl-tetradecanoyl, anteiso-C15) in the cytosol. anteisopentadecanoyl-1-acylglycerol-3-phosphate O-acyltransferase (EC 2.3.1.51), encoded by HMPREF1548_RS07310 or HMPREF1548_RS11350. MetaNetX MNXR28675.
- CTP + H+ + 1,2-dianteisopentadecanoyl-sn-glycerol 3-phosphate (12-methyl-tetradecanoyl, anteiso-C15) -> CDP-1,2-dianteisopentadecanoylglycerol (12-methyl-tetradecanoyl, anteiso-C15) + Diphosphate in the cytosol. anteisopentadecanoyl-phosphatidate cytidylyltransferase (EC 2.7.7.41), encoded by HMPREF1548_RS09805. MetaNetX MNXR80505.
- CDP-1,2-dianteisopentadecanoylglycerol (12-methyl-tetradecanoyl, anteiso-C15) + Glycerol 3-phosphate -> CMP + H+ + Phosphatidylglycerophosphate (12-methyl-tetradecanoyl, anteiso-C15) in the cytosol. anteisopentadecanoyl-CDPdiacylglycerolsn-glycerol-3-phosphate 3-phosphatidyltransferase (EC 2.7.8.5), encoded by HMPREF1548_RS13110 or HMPREF1548_RS27925. MetaNetX MNXR28720.
- fa12coa,Anteiso-C17:0 CoA Anteisoheptadecanoyl-CoA + Glycerol 3-phosphate -> 1-anteisoheptadecanoyl-sn-glycerol 3-phosphate (14-methyl-hexadecanoyl, anteiso-C17) + CoA in the cytosol. anteisoheptadecanoyl-glycerol-3-phosphate O-acyltransferase (EC 2.3.1.15), encoded by HMPREF1548_RS27465 and HMPREF1548_RS15500. MetaNetX MNXR28663.
- 1-anteisoheptadecanoyl-sn-glycerol 3-phosphate (14-methyl-hexadecanoyl, anteiso-C17) + fa12coa,Anteiso-C17:0 CoA Anteisoheptadecanoyl-CoA -> CoA + 1,2-dianteisoheptadecanoyl-sn-glycerol 3-phosphate (14-methyl-hexadecanoyl, anteiso-C17) in the cytosol. anteisoheptadecanoyl-1-acylglycerol-3-phosphate O-acyltransferase (EC 2.3.1.51), encoded by HMPREF1548_RS07310 or HMPREF1548_RS11350. MetaNetX MNXR28671.
- CTP + H+ + 1,2-dianteisoheptadecanoyl-sn-glycerol 3-phosphate (14-methyl-hexadecanoyl, anteiso-C17) -> CDP-1,2-dianteisoheptadecanoylglycerol (14-methyl-hexadecanoyl, anteiso-C17) + Diphosphate in the cytosol. anteisoheptadecanoyl-phosphatidate cytidylyltransferase (EC 2.7.7.41), encoded by HMPREF1548_RS09805. MetaNetX MNXR80502.
- CDP-1,2-dianteisoheptadecanoylglycerol (14-methyl-hexadecanoyl, anteiso-C17) + Glycerol 3-phosphate -> CMP + H+ + Phosphatidylglycerophosphate (14-methyl-hexadecanoyl, anteiso-C17) in the cytosol. anteisoheptadecanoyl-CDPdiacylglycerolsn-glycerol-3-phosphate 3-phosphatidyltransferase (EC 2.7.8.5), encoded by HMPREF1548_RS13110 or HMPREF1548_RS27925. MetaNetX MNXR28717.
- H2O + Phosphatidylglycerophosphate (14-methyl-hexadecanoyl, anteiso-C17) -> Phosphatidylglycerol (14-methyl-hexadecanoyl, anteiso-C17) + phosphate in the cytosol. anteisoheptadecanoyl-Phosphatidylglycerophosphate phosphohydrolase (EC 3.1.3.27), no gene assigned. MetaNetX MNXR28723.

Subsystem: Glycerophospholipid metabolism